Fluorobenzoate degradation in Salmonella enterica subsp enterica serovar Agona str 72 A 52
Subsystem of AGORA2 Salmonella enterica subsp enterica serovar Agona str 72 A 52, a genome-scale metabolic model of Salmonella enterica subsp enterica serovar Agona str 72 A 52, version 2.01. It holds 3 reactions and 1 gene.

- 3-Fluorocyclohexadiene-cis,cis-1,2-diol-1-carboxylate + Nicotinamide adenine dinucleotide => 3-Fluorocatechol + Carbon dioxide + Nicotinamide adenine dinucleotide - reduced in the cytosol. 3-fluorocyclohexadiene-cis,cis-1,2-diol-1-carboxylate:NAD+oxidoreductase (decarboxylating), encoded by WP_001112174.1.
- 4-Fluorocyclohexadiene-cis,cis-1,2-diol-1-carboxylate + Nicotinamide adenine dinucleotide <=> 4-Fluorocatechol + Carbon dioxide + Nicotinamide adenine dinucleotide - reduced in the cytosol. 4-fluorocyclohexadiene-cis,cis-1,2-diol-1-carboxylate:NAD+oxidoreductase (decarboxylating), encoded by WP_001112174.1.
- 5-Fluorocyclohexadiene-cis,cis-1,2-diol-1-carboxylate + Nicotinamide adenine dinucleotide <=> 4-Fluorocatechol + Carbon dioxide + Nicotinamide adenine dinucleotide - reduced in the cytosol. 5-Fluorocyclohexadiene-cis,cis-1,2-diol-1-carboxylate:NAD+oxidoreductase (decarboxylating), encoded by WP_001112174.1.